AGORA2 Shigella flexneri 1485 80: Alanine and aspartate metabolism
Organism: Shigella flexneri 1485 80
10 reactions and 13 genes.

1. Alanine Racemase, EC 5.1.1.1
   L-alanine <-> D-alanine  (cytosol)
   Genes: 766155.3.1339.peg or 766155.3.1340.peg or 766155.3.3917.peg

2. D-alanine--D-alanine ligase (EC 6.3.2.4)
   2 D-alanine + ATP -> ADP + D-Alanyl-D-alanine + proton + hydrogenphosphate  (cytosol)

3. D-Amino acid dehydrogenase, EC 1.4.99.1
   D-alanine + Flavin adenine dinucleotide oxidized + Water -> Flavin adenine dinucleotide reduced + Ammonium + Pyruvate  (cytosol)
   Genes: SF148580_RS06885

4. Argininosuccinate Lyase, EC 4.3.2.1
   N(omega)-(L-Arginino)succinate <-> L-arginine + Fumarate  (cytosol)
   Genes: 766155.3.1301_25.peg or 766155.3.4086_26.peg

5. Argininosuccinate Synthase, EC 6.3.4.5
   L-aspartate + ATP + L-citrulline -> AMP + N(omega)-(L-Arginino)succinate + proton + Diphosphate  (cytosol)
   Genes: 766155.3.3749_23.peg

6. Asparagine Synthase (Glutamine-Hydrolysing), EC 6.3.5.4
   L-aspartate + ATP + L-glutamine + Water -> AMP + L-asparagine + L-glutamate + proton + Diphosphate  (cytosol)
   Genes: 766155.3.705_11.peg

7. L-Asparagine Amidohydrolase / Cyanoamino Acid Metabolism / Nitrogen Metabolism Ec:3.5.1.1 Ec:3.5.1.38
   L-asparagine + Water -> L-aspartate + Ammonium  (cytosol)
   Genes: 766155.3.1706_16.peg or 766155.3.3487_15.peg

8. asparagine synthetase, EC 6.3.1.1
   L-aspartate + ATP + Ammonium -> AMP + L-asparagine + proton + Diphosphate  (cytosol)
   Genes: 766155.3.4316.peg

9. L-aspartase, EC 4.3.1.1
   L-aspartate -> Fumarate + Ammonium  (cytosol)
   Genes: SF148580_RS25610

10. Aspartate Transaminase, EC 2.6.1.1
   2-Oxoglutarate + L-aspartate <-> L-glutamate + Oxaloacetate  (cytosol)
   Genes: 766155.3.2569.peg

Genes: 766155.3.1339.peg, 766155.3.1340.peg, 766155.3.3917.peg, 766155.3.1301_25.peg, 766155.3.4086_26.peg, 766155.3.3749_23.peg, 766155.3.705_11.peg, 766155.3.4316.peg, SF148580_RS25610, 766155.3.2569.peg, SF148580_RS06885, 766155.3.1706_16.peg, 766155.3.3487_15.peg